Pathway: Glyoxylate and dicarboxylate metabolism - Psychrobacter sp. KH172YL61
KEGG pathway pky00630
Organism: Psychrobacter sp. KH172YL61 (Prokaryotes > Bacteria > other Gammaproteobacteria > Psychrobacter)
Genes are placed on KEGG's reference pathway by orthology. The organism may not use every step.
Class: Metabolism > Carbohydrate metabolism

## Glyoxylate cycle (module M00012, complete in this genome)
1. Acetyl-CoA + Oxaloacetate <=> Citrate. Citrate + CoA <=> Acetyl-CoA + H2O + Oxaloacetate (R00351, EC 2.3.3.1, 2.3.3.5). Catalysed by citrate synthase: gltA (PKHYL_01670); 2-methylcitrate synthase: PKHYL_20530.
2. Citrate <=> cis-Aconitate. Citrate <=> cis-Aconitate + H2O (R01325, EC 4.2.1.3). Catalysed by aconitate hydratase 2 / 2-methylisocitrate dehydratase: PKHYL_13060; aconitate hydratase A / 2-methylisocitrate dehydratase: PKHYL_39380, PKHYL_39390.
3. cis-Aconitate <=> Isocitrate. Isocitrate <=> cis-Aconitate + H2O (R01900, EC 4.2.1.3). Catalysed by aconitate hydratase 2 / 2-methylisocitrate dehydratase: PKHYL_13060; aconitate hydratase A / 2-methylisocitrate dehydratase: PKHYL_39380, PKHYL_39390.
4. Isocitrate => Glyoxylate. Isocitrate <=> Succinate + Glyoxylate (R00479, EC 4.1.3.1). Catalysed by isocitrate/methylisocitrate lyase: PKHYL_09400.
5. Acetyl-CoA + Glyoxylate <=> (S)-Malate. (S)-Malate + CoA <=> Acetyl-CoA + H2O + Glyoxylate (R00472, EC 2.3.3.9). Catalysed by malate synthase: PKHYL_09120.
6. (S)-Malate <=> Oxaloacetate. (S)-Malate + NAD+ <=> Oxaloacetate + NADH + H+ (R00342, EC 1.1.1.37). Catalysed by malate dehydrogenase: mdh (PKHYL_33690).

## Further reactions
* Acetyl-CoA => Acetoacetyl-CoA. 2 Acetyl-CoA <=> CoA + Acetoacetyl-CoA (R00238, EC 2.3.1.9). Catalysed by acetyl-CoA C-acetyltransferase: PKHYL_04480, fadA_1 (PKHYL_15130).
* Hydrogen peroxide => Oxygen. 2 Hydrogen peroxide <=> Oxygen + 2 H2O (R00009, EC 1.11.1.6). Catalysed by catalase: PKHYL_31300.
* Glycine => L-Serine. 5,10-Methylenetetrahydrofolate + Glycine + H2O <=> Tetrahydrofolate + L-Serine (R00945, EC 2.1.2.1). Catalysed by glycine hydroxymethyltransferase: PKHYL_05150.
* Hydroxypyruvate => D-Glycerate. D-Glycerate + NAD+ <=> Hydroxypyruvate + NADH + H+ (R01388, EC 1.1.1.29). Catalysed by glycerate dehydrogenase: PKHYL_37490.
* Glycine => Ammonia. Glycine + Tetrahydrofolate + NAD+ <=> 5,10-Methylenetetrahydrofolate + Ammonia + CO2 + NADH + H+ (R01221, EC 1.4.1.27). Catalysed by glycine cleavage system P protein (glycine dehydrogenase): PKHYL_13860; dihydrolipoyl dehydrogenase: PKHYL_01800; glycine cleavage system T protein (aminomethyltransferase): gcvT (PKHYL_13900); glycine cleavage system H protein: gcvH (PKHYL_13890).
* Glycolate <=> Glyoxylate. Glycolate + NAD+ <=> Glyoxylate + NADH + H+ (R00717, EC 1.1.1.29). Catalysed by glycerate dehydrogenase: PKHYL_37490.
* D-Glycerate => 2-Phospho-D-glycerate. D-Glycerate + ATP <=> 2-Phospho-D-glycerate + ADP (R08572, EC 2.7.1.165). Catalysed by glycerate 2-kinase: glxK (PKHYL_25610).
* Acetate => Acetyl-CoA. ATP + Acetate + CoA <=> AMP + Diphosphate + Acetyl-CoA (R00235, EC 6.2.1.1). Catalysed by acetyl-CoA synthetase: acsA (PKHYL_03120).
* N-Formylderivatives => Formate. 10-Formyltetrahydrofolate + H2O <=> Formate + Tetrahydrofolate (R00944, EC 3.5.1.10). Catalysed by formyltetrahydrofolate deformylase: purU1 (PKHYL_32870).

## Modules complete in this genome
* Glyoxylate cycle (M00012)
* Glycine cleavage system (M00621)
